One subsystem of Gut microbiome atlas model msp_0097, a genome-scale metabolic model of Paraprevotella xylaniphila (metagenomic species pangenome msp_0097): 4 reactions.
The model file names no subsystems; reactions are grouped by the subsystem or pathway that their identifiers have in BiGG, VMH, KEGG or MetaCyc, so a group may be only a fragment of its pathway.

1. dTDP-4-amino-4,6-dideoxy-D-glucose:2-oxoglutarate aminotransferase, EC 2.6.1.33
   2-Oxoglutarate + dTDP-4-amino-4,6-dideoxy-D-glucose => L-Glutamate + dTDP-4-oxo-6-deoxy-D-glucose  (cytosol)

2. rxn04285, EC 2.6.1.89
   2-Oxoglutarate + dTDP-3-amino-3,6-dideoxy-D-glucose => L-Glutamate + dTDP-3-oxo-6-deoxy-D-glucose  (cytosol)

3. rxn04288, EC 2.6.1.-
   2-Oxoglutarate + dTDP-3-amino-3,4,6-trideoxy-D-glucose => L-Glutamate + dTDP-3-oxo-4,6-dideoxy-D-glucose  (cytosol)

4. dTDP-4-oxo-2,6-dideoxy-D-glucose:NADP+ 3-oxidoreductase, EC 1.1.1.-
   NADPH + H+ + dTDP-3,4-dioxo-2,6-dideoxy-D-glucose <=> NADP + dTDP-4-oxo-2,6-dideoxy-D-glucose  (cytosol)

Subsystem: Polyketide sugar unit biosynthesis